One subsystem of agita_genomic (mishakula-group/Dechloromonas_agitata_GSM), a genome-scale metabolic model of an organism or community that the file does not name: 3 reactions and 3 genes.

- H2O-c0 + NAD-c0 + Glycolaldehyde-c0 <=> 2 H+-c0 + NADH-c0 + Glycolate-c0 in the cytosol. glycolaldehyde:NAD+ oxidoreductase (EC 1.2.1.21), encoded by NZ_KI912532_1_1338042_1336603 or NZ_KI912532_1_1972421_1970919.
- L-Fuculose1-phosphate-c0 <=> Glycerone-phosphate-c0 + L-Lactaldehyde-c0 in the cytosol. L-Fuculose-1-phosphate lactaldehyde-lyase (EC 4.1.2.17), encoded by NZ_KI912532_1_1818303_1817686.
- H2O-c0 + NAD-c0 + L-Lactaldehyde-c0 => 2 H+-c0 + NADH-c0 + L-Lactate-c0 in the cytosol. (S)-lactaldehyde:NAD+ oxidoreductase (EC 1.2.1.21), encoded by NZ_KI912532_1_1338042_1336603 or NZ_KI912532_1_1972421_1970919.

Genes: NZ_KI912532_1_1338042_1336603, NZ_KI912532_1_1972421_1970919, NZ_KI912532_1_1818303_1817686

Subsystem: D-arabinose degradation I